Quorum sensing - Actinobacillus pleuropneumoniae JL03 (serotype 3)
KEGG pathway apj02024
Organism: Actinobacillus pleuropneumoniae JL03 (serotype 3) (Prokaryotes > Bacteria > other Gammaproteobacteria > Actinobacillus)
Projected from a reference pathway through KEGG orthologs, so not all of it need apply to this organism.
Class: Cellular Processes > Cellular community - prokaryotes

## Interactions and regulation (reference wiring, genes placed by orthology)
  ygiY activates ygiX by phosphorylation.
  luxS is linked to R-THMF (relation type not given).

## Genes
  luxS (APJL_1229): autoinducer-2 production protein [K07173; EC 4.4.1.21]
  hfq (APJL_2008): host factor-I protein Hfq [K03666]
  trpE (APJL_1183): anthranilate synthase component I [K01657; EC 4.1.3.27]
  pabA (APJL_1184): anthranilate/para-aminobenzoate synthase component II [K01658; EC 4.1.3.27]
  aroG (APJL_0615): phospho-2-dehydro-3-deoxyheptonate aldolase [K01626; EC 2.5.1.54]
  aroF (APJL_0186): 3-deoxy-D-arabinoheptulosonate-7-phosphatesynthase [K01626; EC 2.5.1.54]
  ygiY (APJL_1080): sensor protein [K07645; EC 2.7.13.3]
  ygiX (APJL_1079): transcriptional regulatory protein [K07666]
  fAA1 (APJL_1445): long-chain acyl-CoA synthetase [K01897; EC 6.2.1.3]
  lcfA (APJL_0418): long-chain-fatty-acid--CoA ligase [K01897; EC 6.2.1.3]
  APJL_2012: catabolite gene activator (cAMP receptor protein) [K10914]
  ribD (APJL_0402): riboflavin-specific deaminase [K11752; EC 3.5.4.26, 1.1.1.193]
  APJL_0937: hypothetical protein [K09936]
  APJL_0030: ABC-type dipeptide transport system, periplasmic protein [K02035]
  APJL_1019: putative oligopeptide transporter,periplasmic-binding protein [K02035]
  APJL_0859: putative ABC transporter periplasmic binding protein [K02035]
  APJL_0860: ABC transporter, permease protein [K02033]
  gsiC (APJL_0029): glutathione permease protein [K02033]
  APJL_0028: nickel transport system permease protein [K02034]
  APJL_0861: ABC transporter, ATP-binding protein and permease protein [K02031]
  APJL_0027: peptide transport system ATP-binding protein [K02031]
  APJL_0862: ABC transporter, ATP-binding subunit [K02032]
  yidC (APJL_1456): 60 kD inner-membrane protein [K03217]
  secE (APJL_1749): preprotein translocase SecE subunit [K03073]
  secG (APJL_0745): preprotein translocase SecG subunit [K03075]
  secY (APJL_1815): preprotein translocase SecY subunit [K03076]
  yajC (APJL_1082): preprotein translocase YajC subunit [K03210]
  secA (APJL_0244): preprotein translocase SecA subunit [K03070; EC 7.4.2.8]
  ftsY (APJL_1364): cell division protein [K03110]
  secB (APJL_1535): protein export protein [K03071]
  ffh (APJL_1778): signal recognition particle GTPase [K03106; EC 3.6.5.4]
